2-Oxocarboxylic acid metabolism - Devosia rhizosphaerae
KEGG pathway dri01210
Organism: Devosia rhizosphaerae (Prokaryotes > Bacteria > Alphaproteobacteria > Devosia)
Genes are placed on KEGG's reference pathway by orthology. The organism may not use every step.
Only part of this genome's gene assignments is listed here.
Class: Pathway map

Valine/isoleucine biosynthesis, pyruvate => valine / 2-oxobutanoate => isoleucine (module M00019, complete in this genome)
1. Pyruvate => (S)-2-Acetolactate. (S)-2-Acetolactate + CO2 <=> 2 Pyruvate (R00226, EC 2.2.1.6). Catalysed by acetolactate synthase I/III small subunit: ilvN (QOV41_07295).
2. (S)-2-Acetolactate <=> 3-Hydroxy-3-methyl-2-oxobutanoic acid (R05071, EC 1.1.1.86). Catalysed by ketol-acid reductoisomerase: ilvC (QOV41_07335).
3. 3-Hydroxy-3-methyl-2-oxobutanoic acid => (R)-2,3-Dihydroxy-3-methylbutanoate. (R)-2,3-Dihydroxy-3-methylbutanoate + NADP+ <=> 3-Hydroxy-3-methyl-2-oxobutanoic acid + NADPH + H+ (R04440, EC 1.1.1.86). Catalysed by ketol-acid reductoisomerase: ilvC.
Alternative to steps 2-3: (S)-2-Acetolactate => (R)-2,3-Dihydroxy-3-methylbutanoate. (R)-2,3-Dihydroxy-3-methylbutanoate + NADP+ <=> (S)-2-Acetolactate + NADPH + H+ (R04439, EC 1.1.1.86). Catalysed by ketol-acid reductoisomerase: ilvC.
4. (R)-2,3-Dihydroxy-3-methylbutanoate => 3-Methyl-2-oxobutanoic acid. (R)-2,3-Dihydroxy-3-methylbutanoate <=> 3-Methyl-2-oxobutanoic acid + H2O (R04441, EC 4.2.1.9). Catalysed by dihydroxy-acid dehydratase: ilvD (QOV41_02565), ilvD (QOV41_09500).
5. 3-Methyl-2-oxobutanoic acid <=> L-Valine. Reaction R01214.
6. New starting compound: 2-Oxobutanoate => (S)-2-Aceto-2-hydroxybutanoate. Pyruvate + 2-Oxobutanoate <=> (S)-2-Aceto-2-hydroxybutanoate + CO2 (R08648, EC 2.2.1.6). Catalysed by acetolactate synthase I/III small subunit: ilvN.
7. (S)-2-Aceto-2-hydroxybutanoate <=> (R)-3-Hydroxy-3-methyl-2-oxopentanoate (R05069, EC 1.1.1.86). Catalysed by ketol-acid reductoisomerase: ilvC.
8. (R)-3-Hydroxy-3-methyl-2-oxopentanoate => (R)-2,3-Dihydroxy-3-methylpentanoate. (R)-2,3-Dihydroxy-3-methylpentanoate + NADP+ <=> (R)-3-Hydroxy-3-methyl-2-oxopentanoate + NADPH + H+ (R05068, EC 1.1.1.86). Catalysed by ketol-acid reductoisomerase: ilvC.
9. (R)-2,3-Dihydroxy-3-methylpentanoate => (S)-3-Methyl-2-oxopentanoic acid. (R)-2,3-Dihydroxy-3-methylpentanoate <=> (S)-3-Methyl-2-oxopentanoic acid + H2O (R05070, EC 4.2.1.9). Catalysed by dihydroxy-acid dehydratase: ilvD.
10. (S)-3-Methyl-2-oxopentanoic acid <=> L-Isoleucine. Reaction R02199.

Citrate cycle, first carbon oxidation, oxaloacetate => 2-oxoglutarate (module M00010, complete in this genome)
1. Oxaloacetate + Acetyl-CoA => Citrate. Citrate + CoA <=> Acetyl-CoA + H2O + Oxaloacetate (R00351, EC 2.3.3.1, 2.3.3.5). Catalysed by citrate synthase: gltA (QOV41_10845); 2-methylcitrate synthase: prpC (QOV41_19415).
2. Citrate => Isocitrate. Citrate <=> cis-Aconitate + H2O (R01325, EC 4.2.1.3). Catalysed by aconitate hydratase A / 2-methylisocitrate dehydratase: acnA (QOV41_01245). Then: Isocitrate <=> cis-Aconitate + H2O (R01900, EC 4.2.1.3). Catalysed by aconitate hydratase A / 2-methylisocitrate dehydratase: acnA. Alternatively: Citrate <=> Isocitrate (R01324, EC 4.2.1.3). Catalysed by aconitate hydratase A / 2-methylisocitrate dehydratase: acnA.
3. Isocitrate => 2-Oxoglutarate. Isocitrate + NADP+ <=> Oxalosuccinate + NADPH + H+ (R01899, EC 1.1.1.42). Catalysed by isocitrate dehydrogenase: QOV41_08020. Then: Oxalosuccinate <=> 2-Oxoglutarate + CO2 (R00268, EC 1.1.1.42). Catalysed by isocitrate dehydrogenase: QOV41_08020. Alternatively: Isocitrate + NADP+ <=> 2-Oxoglutarate + CO2 + NADPH + H+ (R00267, EC 1.1.1.42). Catalysed by isocitrate dehydrogenase: QOV41_08020.

Leucine biosynthesis, 2-oxoisovalerate => 2-oxoisocaproate (module M00432, complete in this genome)
1. 3-Methyl-2-oxobutanoic acid + Acetyl-CoA => alpha-Isopropylmalate. alpha-Isopropylmalate + CoA <=> Acetyl-CoA + 3-Methyl-2-oxobutanoic acid + H2O (R01213, EC 2.3.3.13). Catalysed by 2-isopropylmalate synthase: QOV41_07355, cimA (QOV41_15005).
2. alpha-Isopropylmalate => (2R,3S)-3-Isopropylmalate. alpha-Isopropylmalate <=> 2-Isopropylmaleate + H2O (R03968, EC 4.2.1.33). Catalysed by 3-isopropylmalate/(R)-2-methylmalate dehydratase large subunit: leuC (QOV41_01180); 3-isopropylmalate/(R)-2-methylmalate dehydratase small subunit: leuD (QOV41_01635). Then: (2R,3S)-3-Isopropylmalate <=> 2-Isopropylmaleate + H2O (R04001, EC 4.2.1.33). Catalysed by 3-isopropylmalate/(R)-2-methylmalate dehydratase large subunit: leuC; 3-isopropylmalate/(R)-2-methylmalate dehydratase small subunit: leuD.
3. (2R,3S)-3-Isopropylmalate => 4-Methyl-2-oxopentanoate. (2R,3S)-3-Isopropylmalate + NAD+ <=> (2S)-2-Isopropyl-3-oxosuccinate + NADH + H+ (R04426, EC 1.1.1.85). Catalysed by 3-isopropylmalate dehydrogenase: leuB (QOV41_01645). Then: 4-Methyl-2-oxopentanoate + CO2 <=> (2S)-2-Isopropyl-3-oxosuccinate (R01652). Non-enzymatic.

Isoleucine biosynthesis, pyruvate => 2-oxobutanoate (module M00535, partly present)
1. Pyruvate => (R)-2-Methylmalate. Reaction R07399.
2. (R)-2-Methylmalate => 2-Methylmaleate. (R)-2-Methylmalate <=> 2-Methylmaleate + H2O (R03896, EC 4.2.1.35). Catalysed by 3-isopropylmalate/(R)-2-methylmalate dehydratase large subunit: leuC; 3-isopropylmalate/(R)-2-methylmalate dehydratase small subunit: leuD.
3. 2-Methylmaleate => D-erythro-3-Methylmalate. 2-Methylmaleate + H2O <=> D-erythro-3-Methylmalate (R03898, EC 4.2.1.35). Catalysed by 3-isopropylmalate/(R)-2-methylmalate dehydratase large subunit: leuC; 3-isopropylmalate/(R)-2-methylmalate dehydratase small subunit: leuD.
4. D-erythro-3-Methylmalate => 2-Oxobutanoate. 2-Oxobutanoate + CO2 + NADH + H+ <=> D-erythro-3-Methylmalate + NAD+ (R00994, EC 1.1.1.85). Catalysed by 3-isopropylmalate dehydrogenase: leuB.

Further reactions
N-Acetyl-L-glutamate => N-Acetyl-L-glutamate 5-phosphate. ATP + N-Acetyl-L-glutamate <=> ADP + N-Acetyl-L-glutamate 5-phosphate (R02649, EC 2.7.2.8). Catalysed by acetylglutamate kinase: argB (QOV41_03000).
N-Acetyl-L-glutamate 5-phosphate => N-Acetyl-L-glutamate 5-semialdehyde. N-Acetyl-L-glutamate 5-semialdehyde + Orthophosphate + NADP+ <=> N-Acetyl-L-glutamate 5-phosphate + NADPH + H+ (R03443, EC 1.2.1.38). Catalysed by N-acetyl-gamma-glutamyl-phosphate reductase: argC (QOV41_01630).
L-Aspartate 4-semialdehyde => L-2,4-Diaminobutanoate. L-Glutamate + L-Aspartate 4-semialdehyde <=> 2-Oxoglutarate + L-2,4-Diaminobutanoate (R06977, EC 2.6.1.76). Catalysed by diaminobutyrate-2-oxoglutarate transaminase: ectB (QOV41_14840).
2-Oxoglutarate => Succinyl-CoA. 2-Oxoglutarate + CoA + NAD+ <=> Succinyl-CoA + CO2 + NADH + H+ (R08549, EC 1.2.1.105). Catalysed by dihydrolipoyl dehydrogenase: lpdA (QOV41_05240), lpdA (QOV41_11130); 2-oxoglutarate dehydrogenase E2 component (dihydrolipoamide succinyltransferase): odhB (QOV41_05230).
2-Oxoadipate => Glutaryl-CoA. 2-Oxoadipate + CoA + NAD+ <=> Glutaryl-CoA + CO2 + NADH + H+ (R01933, EC 1.2.1.-). Catalysed by dihydrolipoyl dehydrogenase: lpdA; 2-oxoglutarate dehydrogenase E2 component (dihydrolipoamide succinyltransferase): odhB.
Pyruvate => Acetyl-CoA. Pyruvate + CoA + NAD+ <=> Acetyl-CoA + CO2 + NADH + H+ (R00209, EC 1.2.1.104). Catalysed by pyruvate dehydrogenase E1 component subunit alpha: pdhA (QOV41_11155); dihydrolipoyl dehydrogenase: lpdA; pyruvate dehydrogenase E2 component (dihydrolipoyllysine-residue acetyltransferase): QOV41_11140.
3-Methyl-2-oxobutanoic acid => 2-Methylpropanoyl-CoA. 3-Methyl-2-oxobutanoic acid + CoA + NAD+ <=> 2-Methylpropanoyl-CoA + CO2 + NADH + H+ (R01210, EC 1.2.1.25). Catalysed by dihydrolipoyl dehydrogenase: lpdA.
(S)-3-Methyl-2-oxopentanoic acid => (S)-2-Methylbutanoyl-CoA. (S)-3-Methyl-2-oxopentanoic acid + CoA + NAD+ <=> (S)-2-Methylbutanoyl-CoA + CO2 + NADH + H+ (R03171, EC 1.2.1.25). Catalysed by dihydrolipoyl dehydrogenase: lpdA.
alpha-Isopropylmalate => (2R,3S)-3-Isopropylmalate. (2R,3S)-3-Isopropylmalate <=> alpha-Isopropylmalate (R10170, EC 4.2.1.33). Catalysed by 3-isopropylmalate/(R)-2-methylmalate dehydratase large subunit: leuC; 3-isopropylmalate/(R)-2-methylmalate dehydratase small subunit: leuD.
(2R,3S)-3-Isopropylmalate => 4-Methyl-2-oxopentanoate. (2R,3S)-3-Isopropylmalate + NAD+ <=> 4-Methyl-2-oxopentanoate + CO2 + NADH + H+ (R10052, EC 1.1.1.85). Catalysed by 3-isopropylmalate dehydrogenase: leuB.
4-Methyl-2-oxopentanoate => 3-Methylbutanoyl-CoA. 4-Methyl-2-oxopentanoate + CoA + NAD+ <=> 3-Methylbutanoyl-CoA + CO2 + NADH + H+ (R01651, EC 1.2.1.25). Catalysed by dihydrolipoyl dehydrogenase: lpdA.
2-(2'-Methylthio)ethylmalic acid <=> 3-(2'-Methylthio)ethylmalic acid (R08620, EC 4.2.1.170). Catalysed by 3-isopropylmalate/(R)-2-methylmalate dehydratase large subunit: leuC.
2-(3'-Methylthio)propylmalic acid <=> 3-(3'-Methylthio)propylmalic acid (R08624, EC 4.2.1.170). Catalysed by 3-isopropylmalate/(R)-2-methylmalate dehydratase large subunit: leuC.
2-(4'-Methylthio)butylmalic acid <=> 3-(4'-Methylthio)butylmalic acid (R08628, EC 4.2.1.170). Catalysed by 3-isopropylmalate/(R)-2-methylmalate dehydratase large subunit: leuC.
2-(5'-Methylthio)pentylmalic acid <=> 3-(5'-Methylthio)pentylmalic acid (R08634, EC 4.2.1.170). Catalysed by 3-isopropylmalate/(R)-2-methylmalate dehydratase large subunit: leuC.
2-(6'-Methylthio)hexylmalic acid <=> 3-(6'-Methylthio)hexylmalic acid (R08641, EC 4.2.1.170). Catalysed by 3-isopropylmalate/(R)-2-methylmalate dehydratase large subunit: leuC.
2-(7'-Methylthio)heptylmalic acid <=> 3-(7'-Methylthio)heptylmalic acid (R08645, EC 4.2.1.170). Catalysed by 3-isopropylmalate/(R)-2-methylmalate dehydratase large subunit: leuC.

Modules complete in this genome
Valine/isoleucine biosynthesis, pyruvate => valine / 2-oxobutanoate => isoleucine (M00019)
Ornithine biosynthesis, glutamate => ornithine (M00028)
Ectoine biosynthesis, aspartate => ectoine (M00033)
Citrate cycle, first carbon oxidation, oxaloacetate => 2-oxoglutarate (M00010)
Citrate cycle, second carbon oxidation, 2-oxoglutarate => oxaloacetate (M00011)
Leucine biosynthesis, 2-oxoisovalerate => 2-oxoisocaproate (M00432)
